L-threonine degradation I in an organism or community that the file does not name
Subsystem of filtered-Reactions.tbl (DriesClose/Validation-PaRMMoSaHN), a genome-scale metabolic model of an organism or community that the file does not name. It holds 4 reactions and 6 genes.

1. L-serine ammonia-lyase (rxn00165_c0), EC 4.3.1.19, 4.2.1.16
   L-Serine => Pyruvate + NH3  (cytosol)
   Genes: MAHDIM_04865 and MAHDIM_04870

2. propanoyl-CoA:phosphate propanoyltransferase (rxn00670_c0), EC 2.3.1.222
   Phosphate + Propionyl-CoA <=> CoA + Propionyl phosphate  (cytosol)
   Genes: MAHDIM_09350

3. L-threonine ammonia-lyase (2-oxobutanoate-forming) (rxn00737_c0), EC 4.3.1.19, 4.2.1.16
   L-Threonine => NH3 + 2-Oxobutyrate  (cytosol)
   Genes: MAHDIM_06910

4. ATP:branched-chain-fatty-acid 1-phosphotransferase (rxn02812_c0), EC 2.7.2.7, 2.7.2.1, 2.7.2.15, 2.7.2.14
   H+ + ATP + Isobutyrate <=> ADP + 2-Methylpropionyl phosphate  (cytosol)
   Genes: MAHDIM_11590 or MAHDIM_11595